Cardiolipin Biosynthesis CL(14:0/i-14:0/18:0/i-22:0) (PW204725)

Organism: Homo sapiens
Category: Metabolic

Summary:
Cardiolipin (CL) is an important component of the inner mitochondrial membrane where it constitutes about 20% of the total lipid composition. It is essential for the optimal function of numerous enzymes that are involved in mitochondrial energy metabolism (Wikipedia). Cardiolipin biosynthesis occurs mainly in the mitochondria, but there also exists an alternative synthesis route for CDP-diacylglycerol that takes place in the endoplasmic reticulum. This second route may supplement this pathway. All membrane-localized enzymes are coloured dark green in the image. First, dihydroxyacetone phosphate (or glycerone phosphate) from glycolysis is used by the cytosolic enzyme glycerol-3-phosphate dehydrogenase [NAD(+)] to synthesize sn-glycerol 3-phosphate. Second, the mitochondrial outer membrane enzyme glycerol-3-phosphate acyltransferase esterifies an acyl-group to the sn-1 position of sn-glycerol 3-phosphate to form 1-acyl-sn-glycerol 3-phosphate (lysophosphatidic acid or LPA). Third, the enzyme 1-acyl-sn-glycerol-3-phosphate acyltransferase converts LPA into phosphatidic acid (PA or 1,2-diacyl-sn-glycerol 3-phosphate) by esterifying an acyl-group to the sn-2 position of the glycerol backbone. PA is then transferred to the inner mitochondrial membrane to continue cardiolipin synthesis. Fourth, magnesium-dependent phosphatidate cytidylyltransferase catalyzes the conversion of PA into CDP-diacylglycerol. Fifth, CDP-diacylglycerol--glycerol-3-phosphate 3-phosphatidyltransferase synthesizes phosphatidylglycerophosphate (PGP). Sixth, phosphatidylglycerophosphatase and protein-tyrosine phosphatase dephosphorylates PGP to form phosphatidylglycerol (PG). Last, cardiolipin synthase catalyzes the synthesis of cardiolipin by transferring a phosphatidyl group from a second CDP-diacylglycerol to PG. It requires a divalent metal cation cofactor.

References:
PMID 16678169, PMID 21173190, PMID 22409430, PMID 16460752